Organism: Escherichia coli
Category: Metabolic

Description
Phospholipids are membrane components in E. coli. The major phospholipids of E. coli are phosphatidylethanolamine, phosphatidylglycerol, and cardiolipin. All phospholipids contain sn-glycerol-3-phosphate esterified with fatty acids at the sn-1 and sn-2 positions. The reaction starts from a glycerone phosphate (dihydroxyacetone phosphate) produced in glycolysis. The glycerone phosphate is transformed into an sn-glycerol 3-phosphate (glycerol 3 phosphate) by NADPH-driven glycerol-3-phosphate dehydrogenase. sn-Glycerol 3-phosphate is transformed to a 1-acyl-sn-glycerol 3-phosphate (lysophosphatidic acid). This can be achieved by an sn-glycerol-3-phosphate acyltransferase that interacts either with a long-chain acyl-CoA or with an acyl-[acp]. The 1-acyl-sn-glycerol 3-phosphate is transformed into a 1,2-diacyl-sn-glycerol 3-phosphate (phosphatidic acid) through a 1-acylglycerol-3-phosphate O-acyltransferase. This compound is then converted into a CPD-diacylglycerol through a CTP phosphatidate cytididyltransferase. CPD-diacylglycerol can be transformed either into an L-1-phosphatidylserine or an L-1-phosphatidylglycerol-phosphate through a phosphatidylserine synthase or a phosphatidylglycerophosphate synthase, respectively. The L-1-phosphatidylserine transforms into L-1-phosphatidylethanolamine through a phosphatidylserine decarboxylase. On the other hand, L-1-phosphatidylglycerol-phosphate gets transformed into an L-1-phosphatidyl-glycerol through a phosphatidylglycerophosphatase. These 2 products combine to produce a cardiolipin and an ethanolamine. The L-1 phosphatidyl-glycerol can also interact with cardiolipin synthase resulting in a glycerol and a cardiolipin.

References
PMID 26443744

Pathway: Cardiolipin Biosynthesis CL(18:1(9Z)/18:0/14:0/14:0) (PW764347)